allOutput (diCenzo-GC/Rhizobium_review_article), a genome-scale metabolic model of an organism or community that the file does not name: subsystems with one or two reactions
The model file names no subsystems; reactions are grouped by the subsystem or pathway that their identifiers have in BiGG, VMH, KEGG or MetaCyc, so a group may be only a fragment of its pathway.

- NADP + D-glucose-6-phosphate <-> NADPH + H+ + 6-phospho-D-glucono-1-5-lactone in the cytosol. Glucose-6-phosphate 1-dehydrogenase (EC 1.1.1.363, 1.1.1.49), encoded by smc03070. PROTEIN_ASSOCIATION:Zwf;KEGG_RID:R00835;PROTEIN_CLASS:1.1.1.49;SUPPORT_LEVEL:Experimental;REFERENCES:Cerveñansky and Arias 1984; Barra et al 2003; This study
Subsystem: pentose phosphate pathway (oxidative branch) I

- D-fructose-1,6-bisphosphate <-> Glycerone-phosphate + Glyceraldehyde3-phosphate in the cytosol. Fructose bisphosphate aldolase (EC 4.1.2.13), encoded by smb21192 or smb20199 or smc03983. PROTEIN_ASSOCIATION:(CbbA2 or CbbA or FbaB);KEGG_RID:R01068;PROTEIN_CLASS:4.1.2.13;SUPPORT_LEVEL:Predicted;REFERENCES:;Each of these genes show similarity to genes encoding fructuse bisphosphate aldolases, however, it has not been experimentially determined which one(s) display this activity in S. meliloti.
- H2O + D-fructose-1,6-bisphosphate -> Phosphate + H+ + D-fructose-6-phosphate in the cytosol. Fructose-1 6-bisphosphatase (EC 3.1.3.11), encoded by smb20202 or unknown gene. PROTEIN_ASSOCIATION:(CbbF or Unknown);KEGG_RID:R00762;PROTEIN_CLASS:3.1.3.11;SUPPORT_LEVEL:Experimental but incomplete;REFERENCES:Pickering and Oresnik 2008;Experimental data is consistent with cbbF encoding a fructose-1,6-bisphosphatase.  However, deletion of this gene does not prevent growth with gluconeogenic substrate suggesting at least one additional copy exists in the genome (diCenzo et al 2016a).
Subsystem: Methane metabolism

- D-fructose-6-phosphate + Glyceraldehyde3-phosphate <-> D-Xylulose5-phosphate + D-Erythrose4-phosphate in the cytosol. Transketolase   erythrulose-4-phosphate xylulose-5-phosphate (EC 2.2.1.1), encoded by smc03978. PROTEIN_ASSOCIATION:Tkt2;KEGG_RID:R01830;PROTEIN_CLASS:2.2.1.1;SUPPORT_LEVEL:Experimental;REFERENCES:Hawkins et al 2017a; Hawkins et al 2017b; This study;A second gene, tkt1, appears to have some Tkt activity and can partially complement a tkt2 mutant when over-expressed (Hawkins et al 2017b). But under the tested conditions, it does not appear sufficient for growth.
Subsystem: Carbon fixation in photosynthetic organisms

- FAD + Succinate <-> Fumarate + FADH2 in the cytosol. Succinate dehydrogenase (EC 1.3.99.1), encoded by smc02466 and smc02465 and smc02464 and smc02463. PROTEIN_ASSOCIATION:(SdhB and SdhA and SdhD and SdhC);KEGG_RID:R00408;PROTEIN_CLASS:1.3.99.1;SUPPORT_LEVEL:Experimental;REFERENCES:Gardiol et al 1982; This study
Subsystem: Carbon fixation pathways in prokaryotes

- Pyruvate + L-Aspartate4-semialdehyde -> 2 H2O + H+ + Dihydrodipicolinate in the cytosol. Dihydrodipicolinate synthase (EC 4.2.1.52), encoded by smc02404. PROTEIN_ASSOCIATION:DapA1;KEGG_RID:R02292;PROTEIN_CLASS:4.2.1.52;SUPPORT_LEVEL:Experimental;REFERENCES:This study
Subsystem: L-lysine biosynthesis I

- APS + trdrd -> AMP + Sulfite + trdox in the cytosol. adenosine 5 phosphate sulfite oxidized thioredoxin oxidoreductase (EC 1.8.4.8), encoded by smc00092. PROTEIN_ASSOCIATION:CysH;KEGG_RID:R02021;PROTEIN_CLASS:1.8.4.8;SUPPORT_LEVEL:Experimental;REFERENCES:Abola et al 1999; This study
- 3 H2O + 3 NADP + H2S <-> 3 NADPH + 4 H+ + Sulfite in the cytosol. hydrogen-sulfide:NADP+ oxidoreductase (EC 1.8.1.2, 1.8.2.2), encoded by smc02124. PROTEIN_ASSOCIATION:CysI;KEGG_RID:R00858;PROTEIN_CLASS:1.8.1.2;SUPPORT_LEVEL:Experimental;REFERENCES:Abbas et al 2002; This study
Subsystem: Sulfur metabolism

- 2-Oxoglutarate + L-Phenylalanine <-> L-Glutamate + Phenylpyruvate in the cytosol. Phenylalanine transaminase (EC 2.6.1.1, 2.6.1.5, 2.6.1.57), encoded by smc02393 or smc00710 or sma0387 or smc03885. PROTEIN_ASSOCIATION:(HisC4 or HisC1 or HisC3 or HisC2);KEGG_RID:R00694;PROTEIN_CLASS:2.6.1.58;SUPPORT_LEVEL:Predicted;REFERENCES:Dunn 2015;Based on this TnSeq data, mutation of any of the chromosomal genes does not result in auxotrophy regardless of whether pSymA and pSymB are present.  Therefore, it is likely that at least two chromosomal copies are active, if not all four versions of this protein.
Subsystem: Phenylalanine metabolism

- PPi + Biotinyl-5-AMP <-> ATP + H+ + BIOT in the cytosol. Biotin:CoA ligase (AMP-forming) (EC 6.2.1.11, 6.3.4.10, 6.3.4.11), encoded by smc01928. PROTEIN_ASSOCIATION:BirA;KEGG_RID:R01074;PROTEIN_CLASS:6.3.4.15;SUPPORT_LEVEL:Experimental;REFERENCES:This study
- Biotinyl-5-AMP + Apo-[carboxylase] -> AMP + Holo-[carboxylase] in the cytosol. Biotinyl-5'-AMP:apo-[carboxylase] ligase (AMP-forming) (EC 6.3.4.10, 6.3.4.11, 6.3.4.15), encoded by smc01928. PROTEIN_ASSOCIATION:BirA;KEGG_RID:R05145;PROTEIN_CLASS:6.3.4.15;SUPPORT_LEVEL:Experimental;REFERENCES:This study
Subsystem: Biotin metabolism

- NADP + Glycerol-3-phosphate <-> NADPH + H+ + Glycerone-phosphate in the cytosol. Glycerol-3-phosphate dehydrogenase (NADP) (EC 1.1.1.94), encoded by smc03229 or smb20499. PROTEIN_ASSOCIATION:(GpsA or Smb20499);KEGG_RID:R05680;PROTEIN_CLASS:1.1.1.261;SUPPORT_LEVEL:Experimental;REFERENCES:This study;In this TnSeq data, gpsA appeared essential only when pSymA and pSymB was absent.  This is consistent both the GpsA having the annotated function, and with a pSymA or pSymB encoded bypass mechanism.  A candidate is Smb20499, which is included in this reaction.  However, the Smb20499 protein is annotated as using FAD (not NADP) as a co-factor.  But when Smb20499 was included in this core model with a FAD co-factor, the TCA cycle was rendered non-essential, and so we ha
Subsystem: Glycerophospholipid metabolism

- ATP + Glycerol <-> ADP + Glycerol-3-phosphate in the cytosol. Glycerol kinase (EC 2.7.1.30), encoded by smb21009. PROTEIN_ASSOCIATION:GlpK;KEGG_RID:R00847;PROTEIN_CLASS:2.7.1.30;SUPPORT_LEVEL:Experimental;REFERENCES:Aneja and Charles 1999;This reaction has been included here as the synthesis of cardiolipid is associated with the release of a glycerol molecule, and this must be removed for the model to function.  However, GlpK is not normally essential, presumably as the glycerol can be exported instead or metabolized through other pathways.
Subsystem: Glycerolipid metabolism

- ATP + L-Alanine + UDP-MurNAc -> ADP + Phosphate + H+ + UDP-N-acetylmuramoyl-L-alanine in the cytosol. UDP-N-acetylmuramate:L-alanine ligase (ADP-forming) (EC 6.3.2.8), encoded by smc01867. PROTEIN_ASSOCIATION:MurC;KEGG_RID:R03193;PROTEIN_CLASS:6.3.2.8;SUPPORT_LEVEL:Experimental;REFERENCES:This study
- ATP + D-Glutamate + UDP-N-acetylmuramoyl-L-alanine -> ADP + Phosphate + H+ + UDP-N-acetylmuramoyl-L-alanyl-D-glutamate in the cytosol. UDP-N-acetylmuramoyl-L-alanyl-D-glutamate synthetase (EC 6.3.2.9), encoded by smc01864. PROTEIN_ASSOCIATION:MurD;KEGG_RID:R02783;PROTEIN_CLASS:6.3.2.9;SUPPORT_LEVEL:Experimental;REFERENCES:Cowie et al 2006; This study
Subsystem: D-Glutamine and D-glutamate metabolism

- UDP-galactose + Undecaprenylphosphate <-> UMP + alpha-D-Galactosyl-diphosphoundecaprenol in the cytosol. UDP galactose:undecaprenyl-phosphate galactose phosphotransferase (EC 2.7.8.6), encoded by smb20946. PROTEIN_ASSOCIATION:ExoY;KEGG_RID:R01535;PROTEIN_CLASS:2.7.8.6;SUPPORT_LEVEL:Experimental;REFERENCES:Reuber and Walker 1993; Müller et al 1993
Subsystem: succinoglycan biosynthesis

- UTP + Glucose-1-phosphate <-> PPi + UDP-glucose in the cytosol. UTP--glucose-1-phosphate uridylyltransferase (EC 2.7.7.9), encoded by smc04023 or smb20960. PROTEIN_ASSOCIATION:(ExoN2 or ExoN);KEGG_RID:R00289;PROTEIN_CLASS:2.7.7.9;SUPPORT_LEVEL:Experimental;REFERENCES:Becker et al 1993b; This study;The chromosomal exoN2 gene was only essential in this TnSeq study when pSymA and pSymB were absent.  This is consistent with ExoN2 having the annotated function, and with a second copy on pSymA or pSymB.  This would be the exoN gene, which has some experimental evidence for its activity (Becker et al 1993b)
- H2O + 2 NAD + UDP-glucose <-> 2 NADH + 3 H+ + UDPglucuronate in the cytosol. UDP-glucose 6-dehydrogenase (EC 1.1.1.22), encoded by smc02641. PROTEIN_ASSOCIATION:RkpK;KEGG_RID:R00286;PROTEIN_CLASS:1.1.1.22;SUPPORT_LEVEL:Experimental;REFERENCES:Kereszt et al 1998
Subsystem: Pentose and glucuronate interconversions

- UDP-glucose <-> UDP-galactose in the cytosol. UDPglucose 4-epimerase (EC 5.1.3.2), encoded by smb20942. PROTEIN_ASSOCIATION:ExoB;KEGG_RID:R00291;PROTEIN_CLASS:5.1.3.2;SUPPORT_LEVEL:Experimental;REFERENCES:Buendia et al 1991
Subsystem: Galactose metabolism

- D-Arabinose5-phosphate <-> D-Ribulose5-phosphate in the cytosol. Arabinose-5-phosphate isomerase (EC 5.3.1.13), encoded by smc02268 or smb20830 or smb20809. PROTEIN_ASSOCIATION:(KpsF3 or KpsF2 or KpsF1);KEGG_RID:R01530;PROTEIN_CLASS:5.3.1.13;SUPPORT_LEVEL:Experimental but incomplete;REFERENCES:This study;In this TnSeq data, kpsF3 was only essential when pSymA and pSymB was removed.  This is consistent with KpsF3 having the annotated function, with at least one additional copy encoded by pSymA or pSymB, with KpsF2 and KpsF1 being the best candidates.
Subsystem: superpathway of (Kdo)2-lipid A biosynthesis

- D-mannose-6-phosphate <-> D-Mannose1-phosphate in the cytosol. Phosphomannomutase (EC 5.4.2.8), encoded by smb21081. PROTEIN_ASSOCIATION:ManB;KEGG_RID:R01818;PROTEIN_CLASS:5.4.2.8;SUPPORT_LEVEL:Predicted;REFERENCES:
- GDP + D-Mannose1-phosphate <-> Phosphate + H+ + GDP-mannose in the cytosol. Mannose-1-phosphate guanylyltransferase (EC 2.7.7.22), encoded by smb21082. PROTEIN_ASSOCIATION:ManC;KEGG_RID:R00883;PROTEIN_CLASS:2.7.7.22;SUPPORT_LEVEL:Predicted;REFERENCES:
Subsystem: Fructose and mannose metabolism

- 2 Acetyl-CoA <-> CoA + Acetoacetyl-CoA in the cytosol. Acetyl-CoA acetyltransferase (EC 2.3.1.9), encoded by smc03879. PROTEIN_ASSOCIATION:PhbA;KEGG_RID:R00238;PROTEIN_CLASS:2.3.1.16;SUPPORT_LEVEL:Experimental;REFERENCES:Trainer 2009
Subsystem: Fatty Acid Degradation

- L-Aspartate + H+ -> CO2 + beta-Alanine in the cytosol. L-Aspartate 1-carboxy-lyase (EC 4.1.1.11, 4.1.1.15), encoded by UnknownC. PROTEIN_ASSOCIATION:UnknownC;KEGG_RID:R00489;PROTEIN_CLASS:4.1.1.11;SUPPORT_LEVEL:;REFERENCES:
- ATP + beta-Alanine + Pantoate -> PPi + AMP + PAN in the cytosol. Pantoate--beta-alanine ligase (EC 6.3.2.1), encoded by smc01880. PROTEIN_ASSOCIATION:PanC;KEGG_RID:R02473;PROTEIN_CLASS:6.3.2.1;SUPPORT_LEVEL:Experimental;REFERENCES:This study
Subsystem: beta-Alanine metabolism

- NADPH + FMN + H+ -> NADP + FMNH2 in the cytosol. NADPH-dependent FMN reductase (EC 1.5.1.-, 1.5.1.29, 1.5.1.38), encoded by smb20573. PROTEIN_ASSOCIATION:Smb20573;KEGG_RID:R05706;PROTEIN_CLASS:1.5.1.29;SUPPORT_LEVEL:Predicted;REFERENCES:;This is not an essential reaction since other enzymes can reduce FMN, but this one was included to ensure sufficient flux without disturbing other reactions, and KEGG includes this enzyme as catalyzing this reaction.
Subsystem: Butirosin and neomycin biosynthesis

- 2 Geranylgeranyl diphosphate -> PPi + Prephytoene diphosphate in the cytosol. Geranylgeranyl-diphosphate:geranylgeranyl-diphosphate (EC 2.5.1.32, 2.5.1.99), encoded by smc02055. PROTEIN_ASSOCIATION:CrtB;KEGG_RID:R02065;PROTEIN_CLASS:2.5.1.32;SUPPORT_LEVEL:Experimental;REFERENCES:This study
- Prephytoene diphosphate -> PPi + Phytoene in the cytosol. prephytoene diphosphate:geranylgeranyl-diphosphate (EC 2.5.1.32), encoded by smc02055. PROTEIN_ASSOCIATION:CrtB;KEGG_RID:R07270;PROTEIN_CLASS:2.5.1.32;SUPPORT_LEVEL:Experimental;REFERENCES:This study
Subsystem: Carotenoid biosynthesis

- ADP [cytosol] + Phosphate [cytosol] + 4 H+ [extracellular space] <-> H2O [cytosol] + ATP [cytosol] + 3 H+ [cytosol]. ATP synthase (four protons for one ATP) (EC 3.6.3.14, 7.1.2.2), encoded by smc00870 and smc02498 and smc00868 and smc00869 and smc00872 and smc02501 and smc02500 and smc02499 and smc00871 and smc02502. PROTEIN_ASSOCIATION:(AtpE and AtpH and AtpF and AtpF2 and AtpI and AtpD and AtpG and AtpA and AtpB and AtpC);KEGG_RID:R00086;PROTEIN_CLASS:3.6.3.14;SUPPORT_LEVEL:Experimental but incomplete;REFERENCES:Cowie et al 2006; This study;All genes had no or few insertions in this TnSeq data, except for atpI which is expected to be non-essential (Gay 1984) but has not been characterized in S. meliloti.
Subsystem: ATP biosynthesis

- H2O + PPi -> 2 Phosphate + 2 H+ in the cytosol. Pyrophosphate phosphohydrolase (EC 3.6.1.1), encoded by smc03239. PROTEIN_ASSOCIATION:Ppa;KEGG_RID:R00004;PROTEIN_CLASS:3.6.1.1;SUPPORT_LEVEL:Experimental;REFERENCES:This study
Subsystem: (aminomethyl)phosphonate degradation

- H+ + H2CO3 <-> H2O + CO2 in the cytosol. Carbonic acid hydro-lyase (EC 4.2.1.1), encoded by smc04083. PROTEIN_ASSOCIATION:CynT;KEGG_RID:R00132;PROTEIN_CLASS:4.2.1.1;SUPPORT_LEVEL:Experimental;REFERENCES:This study
Subsystem: Nitrogen metabolism